A KEGG organism pathway
Organism: Haloferax volcanii wsp1 (Prokaryotes > Archaea > Methanobacteriota > Haloferax) (part 1 of 2)
Derived from the reference map by orthology, which does not show that the pathway is active here.

[Reaction sequence 1]
1) Pyruvate <=> (S)-2-Acetolactate. (S)-2-Acetolactate + CO2 <=> 2 Pyruvate (R00226, EC 2.2.1.6). Catalysed by acetolactate synthase I/II/III large subunit: G3A49_05745, ilvB (G3A49_10690); acetolactate synthase I/III small subunit: ilvN (G3A49_10685).
2) (S)-2-Acetolactate <=> 3-Hydroxy-3-methyl-2-oxobutanoic acid (R05071, EC 1.1.1.86). Catalysed by ketol-acid reductoisomerase: ilvC (G3A49_10680).
3) 3-Hydroxy-3-methyl-2-oxobutanoic acid <=> (R)-2,3-Dihydroxy-3-methylbutanoate. (R)-2,3-Dihydroxy-3-methylbutanoate + NADP+ <=> 3-Hydroxy-3-methyl-2-oxobutanoic acid + NADPH + H+ (R04440, EC 1.1.1.86). Catalysed by ketol-acid reductoisomerase: ilvC.
Alternative to steps 2-3: (S)-2-Acetolactate => (R)-2,3-Dihydroxy-3-methylbutanoate. (R)-2,3-Dihydroxy-3-methylbutanoate + NADP+ <=> (S)-2-Acetolactate + NADPH + H+ (R04439, EC 1.1.1.86). Catalysed by ketol-acid reductoisomerase: ilvC.
4) (R)-2,3-Dihydroxy-3-methylbutanoate <=> 3-Methyl-2-oxobutanoic acid. (R)-2,3-Dihydroxy-3-methylbutanoate <=> 3-Methyl-2-oxobutanoic acid + H2O (R04441, EC 4.2.1.9). Catalysed by dihydroxy-acid dehydratase: ilvD (G3A49_16935).
5) 3-Methyl-2-oxobutanoic acid <=> L-Valine. L-Valine + 2-Oxoglutarate <=> 3-Methyl-2-oxobutanoic acid + L-Glutamate (R01214, EC 2.6.1.42). Catalysed by branched-chain amino acid aminotransferase: G3A49_01860, G3A49_03595.
6) New starting compound: 2-Oxobutanoate <=> (S)-2-Aceto-2-hydroxybutanoate. Pyruvate + 2-Oxobutanoate <=> (S)-2-Aceto-2-hydroxybutanoate + CO2 (R08648, EC 2.2.1.6). Catalysed by acetolactate synthase I/II/III large subunit: G3A49_05745, ilvB; acetolactate synthase I/III small subunit: ilvN.
7) (S)-2-Aceto-2-hydroxybutanoate <=> (R)-3-Hydroxy-3-methyl-2-oxopentanoate (R05069, EC 1.1.1.86). Catalysed by ketol-acid reductoisomerase: ilvC.
8) (R)-3-Hydroxy-3-methyl-2-oxopentanoate <=> (R)-2,3-Dihydroxy-3-methylpentanoate. (R)-2,3-Dihydroxy-3-methylpentanoate + NADP+ <=> (R)-3-Hydroxy-3-methyl-2-oxopentanoate + NADPH + H+ (R05068, EC 1.1.1.86). Catalysed by ketol-acid reductoisomerase: ilvC.
9) (R)-2,3-Dihydroxy-3-methylpentanoate <=> (S)-3-Methyl-2-oxopentanoic acid. (R)-2,3-Dihydroxy-3-methylpentanoate <=> (S)-3-Methyl-2-oxopentanoic acid + H2O (R05070, EC 4.2.1.9). Catalysed by dihydroxy-acid dehydratase: ilvD.
10) (S)-3-Methyl-2-oxopentanoic acid <=> L-Isoleucine. L-Isoleucine + 2-Oxoglutarate <=> (S)-3-Methyl-2-oxopentanoic acid + L-Glutamate (R02199, EC 2.6.1.42). Catalysed by branched-chain amino acid aminotransferase: G3A49_01860, G3A49_03595.

[Reaction sequence 2 (genes listed for only part of it)]
1) Acetyl-CoA <=> Acetoacetyl-CoA. 2 Acetyl-CoA <=> CoA + Acetoacetyl-CoA (R00238, EC 2.3.1.16, 2.3.1.9). Catalysed by acetyl-CoA C-acetyltransferase: G3A49_04200, G3A49_05715, G3A49_08355; acetyl-CoA acyltransferase: G3A49_12565.
2) Acetoacetyl-CoA + Acetyl-CoA <=> (S)-3-Hydroxy-3-methylglutaryl-CoA. (S)-3-Hydroxy-3-methylglutaryl-CoA + CoA <=> Acetyl-CoA + H2O + Acetoacetyl-CoA (R01978, EC 2.3.3.10). Catalysed by hydroxymethylglutaryl-CoA synthase: G3A49_05720, G3A49_15320.
3) (S)-3-Hydroxy-3-methylglutaryl-CoA <=> (R)-Mevalonate. (R)-Mevalonate + CoA + 2 NADP+ <=> (S)-3-Hydroxy-3-methylglutaryl-CoA + 2 NADPH + 2 H+ (R02082, EC 1.1.1.34). Catalysed by hydroxymethylglutaryl-CoA reductase (NADPH): hmgA (G3A49_16610).
4) (R)-Mevalonate <=> (R)-5-Phosphomevalonate. ATP + (R)-Mevalonate <=> ADP + (R)-5-Phosphomevalonate (R02245, EC 2.7.1.36). Catalysed by mevalonate kinase: mvk (G3A49_17495).
5) (R)-5-Phosphomevalonate <=> trans-Anhydromevalonate 5-phosphate. Reaction R12894. No gene is listed for this step.
6) trans-Anhydromevalonate 5-phosphate <=> Isopentenyl phosphate. Reaction R12895. No gene is listed for this step.
Alternative to steps 5-6: (R)-5-Phosphomevalonate <=> Isopentenyl phosphate. (R)-5-Phosphomevalonate + ATP <=> Isopentenyl phosphate + ADP + Orthophosphate + CO2 (R10561, EC 4.1.1.99). Catalysed by phosphomevalonate decarboxylase: G3A49_10265.
7) From the product of step 3: (R)-Mevalonate <=> (R)-Mevalonate 3-phosphate. Reaction R10779. No gene is listed for this step.
8) (R)-Mevalonate 3-phosphate <=> (R)-Mevalonate 3,5-bisphosphate. Reaction R10780. No gene is listed for this step.
9) (R)-Mevalonate 3,5-bisphosphate <=> Isopentenyl phosphate. Reaction R10781. No gene is listed for this step.
10) Isopentenyl phosphate <=> Isopentenyl diphosphate. ATP + Isopentenyl phosphate <=> ADP + Isopentenyl diphosphate (R10093, EC 2.7.4.26). Catalysed by isopentenyl phosphate kinase: G3A49_17500.
11) Isopentenyl diphosphate <=> Dimethylallyl diphosphate (R01123, EC 5.3.3.2). Catalysed by isopentenyl-diphosphate Delta-isomerase: G3A49_15950.

[Reaction sequence 3]
1) Chorismate <=> Anthranilate. Chorismate + Ammonia <=> Anthranilate + Pyruvate + H2O (R00985, EC 4.1.3.27). Catalysed by anthranilate synthase component I: pabB (G3A49_03605), trpE (G3A49_15500); anthranilate synthase component II: G3A49_03600, G3A49_15495. Alternatively: Chorismate + L-Glutamine <=> Anthranilate + Pyruvate + L-Glutamate (R00986, EC 4.1.3.27). Catalysed by anthranilate synthase component I: pabB, trpE; anthranilate synthase component II: G3A49_03600, G3A49_15495.
2) Anthranilate <=> N-(5-Phospho-D-ribosyl)anthranilate. N-(5-Phospho-D-ribosyl)anthranilate + Diphosphate <=> Anthranilate + 5-Phospho-alpha-D-ribose 1-diphosphate (R01073, EC 2.4.2.18). Catalysed by anthranilate phosphoribosyltransferase: G3A49_14560, trpD (G3A49_15510).
3) N-(5-Phospho-D-ribosyl)anthranilate <=> 1-(2-Carboxyphenylamino)-1-deoxy-D-ribulose 5-phosphate (R03509, EC 5.3.1.24). Catalysed by phosphoribosylanthranilate isomerase: G3A49_15505.
4) 1-(2-Carboxyphenylamino)-1-deoxy-D-ribulose 5-phosphate <=> Indoleglycerol phosphate. 1-(2-Carboxyphenylamino)-1-deoxy-D-ribulose 5-phosphate <=> Indoleglycerol phosphate + CO2 + H2O (R03508, EC 4.1.1.48). Catalysed by indole-3-glycerol phosphate synthase: G3A49_03960.
5) Indoleglycerol phosphate <=> L-Tryptophan. L-Serine + Indoleglycerol phosphate <=> L-Tryptophan + D-Glyceraldehyde 3-phosphate + H2O (R02722, EC 4.2.1.20). Catalysed by tryptophan synthase alpha chain: G3A49_03970; tryptophan synthase beta chain: trpB (G3A49_03965).

[Reaction sequence 4]
1) L-Aspartate <=> 4-Phospho-L-aspartate. ATP + L-Aspartate <=> ADP + 4-Phospho-L-aspartate (R00480, EC 2.7.2.4). Catalysed by aspartate kinase: G3A49_00425.
2) 4-Phospho-L-aspartate <=> L-Aspartate 4-semialdehyde. L-Aspartate 4-semialdehyde + Orthophosphate + NADP+ <=> 4-Phospho-L-aspartate + NADPH + H+ (R02291, EC 1.2.1.11). Catalysed by aspartate-semialdehyde dehydrogenase: asd (G3A49_15660).
3) L-Aspartate 4-semialdehyde <=> L-Homoserine. L-Homoserine + NAD+ <=> L-Aspartate 4-semialdehyde + NADH + H+ (R01773, EC 1.1.1.3). Catalysed by homoserine dehydrogenase: G3A49_02005, G3A49_03040. Alternatively: L-Homoserine + NADP+ <=> L-Aspartate 4-semialdehyde + NADPH + H+ (R01775, EC 1.1.1.3). Catalysed by homoserine dehydrogenase: G3A49_02005, G3A49_03040.
4) L-Homoserine <=> O-Phospho-L-homoserine. ATP + L-Homoserine <=> ADP + O-Phospho-L-homoserine (R01771, EC 2.7.1.39). Catalysed by homoserine kinase: G3A49_14900.
5) O-Phospho-L-homoserine <=> L-Threonine. O-Phospho-L-homoserine + H2O <=> L-Threonine + Orthophosphate (R01466, EC 4.2.3.1). Catalysed by threonine synthase: G3A49_00145, G3A49_02435, G3A49_04115.

[Reaction sequence 5]
1) Lycopene <=> Dihydroisopentenyldehydrorhodopin. Dimethylallyl diphosphate + Lycopene + H2O <=> Dihydroisopentenyldehydrorhodopin + Diphosphate (R12285, EC 2.5.1.150). Catalysed by lycopene elongase/hydratase (dihydrobisanhydrobacterioruberin-forming): G3A49_16060.
2) Dihydroisopentenyldehydrorhodopin <=> Isopentenyldehydrorhodopin. Dihydroisopentenyldehydrorhodopin + Acceptor <=> Isopentenyldehydrorhodopin + Reduced acceptor (R12708, EC 1.3.99.37). Catalysed by 1-hydroxy-2-isopentenylcarotenoid 3,4-desaturase: crtI (G3A49_16065).
3) Isopentenyldehydrorhodopin <=> Dihydrobisanhydrobacterioruberin. Dimethylallyl diphosphate + Isopentenyldehydrorhodopin + H2O <=> Dihydrobisanhydrobacterioruberin + Diphosphate (R12286, EC 2.5.1.150). Catalysed by lycopene elongase/hydratase (dihydrobisanhydrobacterioruberin-forming): G3A49_16060.
4) Dihydrobisanhydrobacterioruberin <=> Bisanhydrobacterioruberin. Dihydrobisanhydrobacterioruberin + Acceptor <=> Bisanhydrobacterioruberin + Reduced acceptor (R12709, EC 1.3.99.37). Catalysed by 1-hydroxy-2-isopentenylcarotenoid 3,4-desaturase: crtI.
5) Bisanhydrobacterioruberin <=> Monoanhydrobacterioruberin. Monoanhydrobacterioruberin <=> Bisanhydrobacterioruberin + H2O (R12712, EC 4.2.1.161). Catalysed by bisanhydrobacterioruberin hydratase: G3A49_16055.
6) Monoanhydrobacterioruberin <=> Bacterioruberin. Bacterioruberin <=> Monoanhydrobacterioruberin + H2O (R12711, EC 4.2.1.161). Catalysed by bisanhydrobacterioruberin hydratase: G3A49_16055.

[Reaction sequence 6]
1) Acetyl-CoA + Oxaloacetate <=> Citrate. Citrate + CoA <=> Acetyl-CoA + H2O + Oxaloacetate (R00351, EC 2.3.3.1). Catalysed by citrate synthase: G3A49_02415.
2) Citrate <=> cis-Aconitate. Citrate <=> cis-Aconitate + H2O (R01325, EC 4.2.1.3). Catalysed by aconitate hydratase: G3A49_02760, G3A49_12765.
3) cis-Aconitate <=> Isocitrate. Isocitrate <=> cis-Aconitate + H2O (R01900, EC 4.2.1.3). Catalysed by aconitate hydratase: G3A49_02760, G3A49_12765.
4) Isocitrate <=> Glyoxylate. Isocitrate <=> Succinate + Glyoxylate (R00479, EC 4.1.3.1). Catalysed by isocitrate/methylisocitrate lyase: G3A49_12905.
5) Acetyl-CoA + Glyoxylate => (S)-Malate. L-Malyl-CoA <=> Acetyl-CoA + Glyoxylate (R00473, EC 4.1.3.24). Catalysed by bifunctional (S)-malyl-CoA lyase/thioesterase: G3A49_07690, G3A49_12900. Then: L-Malyl-CoA + H2O <=> (S)-Malate + CoA (R10612, EC 3.1.2.30). Catalysed by bifunctional (S)-malyl-CoA lyase/thioesterase: G3A49_07690, G3A49_12900.
6) (S)-Malate <=> Oxaloacetate. (S)-Malate + NAD+ <=> Oxaloacetate + NADH + H+ (R00342, EC 1.1.1.37). Catalysed by malate dehydrogenase: G3A49_00355.

[Reaction sequence 7]
1) 3-Methyl-2-oxobutanoic acid + Acetyl-CoA <=> alpha-Isopropylmalate. alpha-Isopropylmalate + CoA <=> Acetyl-CoA + 3-Methyl-2-oxobutanoic acid + H2O (R01213, EC 2.3.3.13). Catalysed by 2-isopropylmalate synthase: G3A49_10695.
2) alpha-Isopropylmalate <=> (2R,3S)-3-Isopropylmalate. alpha-Isopropylmalate <=> 2-Isopropylmaleate + H2O (R03968, EC 4.2.1.33). Catalysed by 3-isopropylmalate/(R)-2-methylmalate dehydratase large subunit: G3A49_05920, leuC (G3A49_10670); 3-isopropylmalate/(R)-2-methylmalate dehydratase small subunit: G3A49_05915, leuD (G3A49_10665). Then: (2R,3S)-3-Isopropylmalate <=> 2-Isopropylmaleate + H2O (R04001, EC 4.2.1.33). Catalysed by 3-isopropylmalate/(R)-2-methylmalate dehydratase large subunit: G3A49_05920, leuC; 3-isopropylmalate/(R)-2-methylmalate dehydratase small subunit: G3A49_05915, leuD.
3) (2R,3S)-3-Isopropylmalate => 4-Methyl-2-oxopentanoate. (2R,3S)-3-Isopropylmalate + NAD+ <=> (2S)-2-Isopropyl-3-oxosuccinate + NADH + H+ (R04426, EC 1.1.1.85). Catalysed by 3-isopropylmalate dehydrogenase: G3A49_10660. Then: 4-Methyl-2-oxopentanoate + CO2 <=> (2S)-2-Isopropyl-3-oxosuccinate (R01652). Non-enzymatic.

[Reaction sequence 8]
1) Siroheme <=> 12,18-Didecarboxysiroheme. Siroheme <=> 12,18-Didecarboxysiroheme + 2 CO2 (R12000, EC 4.1.1.111). Catalysed by siroheme decarboxylase: G3A49_14565, G3A49_14780.
2) 12,18-Didecarboxysiroheme <=> Fe-coproporphyrin III (R12001). Catalysed by Fe-coproporphyrin III synthase: G3A49_08825.
3) Fe-coproporphyrin III <=> Heme. Fe-coproporphyrin III + 2 S-Adenosyl-L-methionine <=> Heme + 2 CO2 + 2 5'-Deoxyadenosine + 2 L-Methionine (R12002, EC 1.3.98.6). Catalysed by AdoMet-dependent heme synthase: G3A49_14145. Alternatively: Fe-coproporphyrin III + 2 Hydrogen peroxide <=> Heme + 2 CO2 + 4 H2O (R11522, EC 1.3.98.5). Catalysed by hydrogen peroxide-dependent heme synthase: G3A49_12355.

[Reaction sequence 9]
1) Dimethylallyl diphosphate + Isopentenyl diphosphate <=> Geranyl diphosphate. Dimethylallyl diphosphate + Isopentenyl diphosphate <=> Diphosphate + Geranyl diphosphate (R01658, EC 2.5.1.1). Catalysed by geranylgeranyl diphosphate synthase, type I: G3A49_01740, G3A49_17320.
2) Geranyl diphosphate + Isopentenyl diphosphate <=> trans,trans-Farnesyl diphosphate. Geranyl diphosphate + Isopentenyl diphosphate <=> Diphosphate + trans,trans-Farnesyl diphosphate (R02003, EC 2.5.1.10). Catalysed by geranylgeranyl diphosphate synthase, type I: G3A49_01740, G3A49_17320.
3) trans,trans-Farnesyl diphosphate + Isopentenyl diphosphate <=> Geranylgeranyl diphosphate. trans,trans-Farnesyl diphosphate + Isopentenyl diphosphate <=> Diphosphate + Geranylgeranyl diphosphate (R02061, EC 2.5.1.29). Catalysed by geranylgeranyl diphosphate synthase, type I: G3A49_01740, G3A49_17320.

[Reaction sequence 10]
1) L-Serine <=> O-Acetyl-L-serine. L-Serine + Acetyl-CoA <=> O-Acetyl-L-serine + CoA (R00586, EC 2.3.1.30). Catalysed by serine O-acetyltransferase: G3A49_13020.
2) O-Acetyl-L-serine + Hydrogen sulfide <=> L-Cysteine. O-Acetyl-L-serine + Hydrogen sulfide <=> L-Cysteine + Acetate (R00897, EC 2.5.1.47). Catalysed by cysteine synthase: G3A49_11375.

[Reaction sequence 11 (genes listed for only part of it)]
1) 5-Phospho-alpha-D-ribose 1-diphosphate <=> 1-(5-Phospho-D-ribosyl)-ATP. 1-(5-Phospho-D-ribosyl)-ATP + Diphosphate <=> ATP + 5-Phospho-alpha-D-ribose 1-diphosphate (R01071, EC 2.4.2.17). Catalysed by ATP phosphoribosyltransferase: G3A49_01210.
2) 1-(5-Phospho-D-ribosyl)-ATP <=> Phosphoribosyl-AMP. 1-(5-Phospho-D-ribosyl)-ATP + H2O <=> Phosphoribosyl-AMP + Diphosphate (R04035, EC 3.6.1.31). Catalysed by phosphoribosyl-ATP pyrophosphohydrolase: hisE (G3A49_02255).
3) Phosphoribosyl-AMP <=> 5-(5-Phospho-D-ribosylaminoformimino)-1-(5-phosphoribosyl)-imidazole-4-carboxamide. Phosphoribosyl-AMP + H2O <=> 5-(5-Phospho-D-ribosylaminoformimino)-1-(5-phosphoribosyl)-imidazole-4-carboxamide (R04037, EC 3.5.4.19). Catalysed by phosphoribosyl-AMP cyclohydrolase: hisI (G3A49_00265).
4) 5-(5-Phospho-D-ribosylaminoformimino)-1-(5-phosphoribosyl)-imidazole-4-carboxamide <=> N-(5'-Phospho-D-1'-ribulosylformimino)-5-amino-1-(5''-phospho-D-ribosyl)-4-imidazolecarboxamide (R04640, EC 5.3.1.16). Catalysed by phosphoribosylformimino-5-aminoimidazole carboxamide ribotide isomerase: G3A49_00245.
5) N-(5'-Phospho-D-1'-ribulosylformimino)-5-amino-1-(5''-phospho-D-ribosyl)-4-imidazolecarboxamide <=> D-erythro-1-(Imidazol-4-yl)glycerol 3-phosphate. N-(5'-Phospho-D-1'-ribulosylformimino)-5-amino-1-(5''-phospho-D-ribosyl)-4-imidazolecarboxamide + L-Glutamine <=> D-erythro-1-(Imidazol-4-yl)glycerol 3-phosphate + 1-(5'-Phosphoribosyl)-5-amino-4-imidazolecarboxamide + L-Glutamate (R04558, EC 4.3.2.10). Catalysed by imidazole glycerol-phosphate synthase subunit HisF: hisF (G3A49_08455); imidazole glycerol-phosphate synthase subunit HisH: hisH (G3A49_02320).
6) D-erythro-1-(Imidazol-4-yl)glycerol 3-phosphate <=> 3-(Imidazol-4-yl)-2-oxopropyl phosphate. D-erythro-1-(Imidazol-4-yl)glycerol 3-phosphate <=> 3-(Imidazol-4-yl)-2-oxopropyl phosphate + H2O (R03457, EC 4.2.1.19). Catalysed by imidazoleglycerol-phosphate dehydratase: hisB (G3A49_00230).
7) 3-(Imidazol-4-yl)-2-oxopropyl phosphate <=> L-Histidinol phosphate. L-Histidinol phosphate + 2-Oxoglutarate <=> 3-(Imidazol-4-yl)-2-oxopropyl phosphate + L-Glutamate (R03243, EC 2.6.1.9). Catalysed by histidinol-phosphate aminotransferase: G3A49_03005, G3A49_09670.
8) L-Histidinol phosphate <=> L-Histidinol. Reaction R03013. No gene is listed for this step.
9) L-Histidinol <=> L-Histidinal. L-Histidinol + NAD+ <=> L-Histidinal + NADH + H+ (R03012, EC 1.1.1.23). Catalysed by histidinol dehydrogenase: hisD (G3A49_17080).
10) L-Histidinal <=> L-Histidine. L-Histidinal + H2O + NAD+ <=> L-Histidine + NADH + H+ (R01163, EC 1.1.1.23). Catalysed by histidinol dehydrogenase: hisD.

[Reaction sequence 12 (genes listed for only part of it)]
1) L-Aspartate <=> 4-Phospho-L-aspartate. Reaction R00480 (G3A49_00425), as in step 1 of reaction sequence 4.
2) 4-Phospho-L-aspartate <=> L-Aspartate 4-semialdehyde. Reaction R02291 (asd), as in step 2 of reaction sequence 4.
3) L-Aspartate 4-semialdehyde <=> (2S,4S)-4-Hydroxy-2,3,4,5-tetrahydrodipicolinate. L-Aspartate 4-semialdehyde + Pyruvate <=> (2S,4S)-4-Hydroxy-2,3,4,5-tetrahydrodipicolinate + H2O (R10147, EC 4.3.3.7). Catalysed by 4-hydroxy-tetrahydrodipicolinate synthase: G3A49_06690, G3A49_08730.
4) (2S,4S)-4-Hydroxy-2,3,4,5-tetrahydrodipicolinate <=> 2,3,4,5-Tetrahydrodipicolinate. 2,3,4,5-Tetrahydrodipicolinate + NAD+ + H2O <=> (2S,4S)-4-Hydroxy-2,3,4,5-tetrahydrodipicolinate + NADH + H+ (R04198, EC 1.17.1.8). Catalysed by 4-hydroxy-tetrahydrodipicolinate reductase: dapB (G3A49_08725). Alternatively: 2,3,4,5-Tetrahydrodipicolinate + NADP+ + H2O <=> (2S,4S)-4-Hydroxy-2,3,4,5-tetrahydrodipicolinate + NADPH + H+ (R04199, EC 1.17.1.8). Catalysed by 4-hydroxy-tetrahydrodipicolinate reductase: dapB.
5) 2,3,4,5-Tetrahydrodipicolinate <=> LL-2,6-Diaminoheptanedioate. Reaction R07613. No gene is listed for this step.
6) LL-2,6-Diaminoheptanedioate <=> meso-2,6-Diaminoheptanedioate (R02735, EC 5.1.1.7). Catalysed by diaminopimelate epimerase: dapF (G3A49_08710).
7) meso-2,6-Diaminoheptanedioate <=> L-Lysine. meso-2,6-Diaminoheptanedioate <=> L-Lysine + CO2 (R00451, EC 4.1.1.20). Catalysed by diaminopimelate decarboxylase: lysA (G3A49_08715).

[Reaction sequence 13 (genes listed for only part of it)]
1) L-Glutamate <=> L-Glutamyl-tRNA(Glu). tRNA(Glu) + L-Glutamate + ATP <=> L-Glutamyl-tRNA(Glu) + Diphosphate + AMP (R05578, EC 6.1.1.17). Catalysed by glutamyl-tRNA synthetase: G3A49_17325.
2) L-Glutamyl-tRNA(Glu) <=> (S)-4-Amino-5-oxopentanoate. L-Glutamyl-tRNA(Glu) + NADPH + H+ <=> (S)-4-Amino-5-oxopentanoate + tRNA(Glu) + NADP+ (R04109, EC 1.2.1.70). Catalysed by glutamyl-tRNA reductase: G3A49_14770.
3) (S)-4-Amino-5-oxopentanoate <=> 5-Aminolevulinate. 5-Aminolevulinate <=> (S)-4-Amino-5-oxopentanoate (R02272, EC 5.4.3.8). Catalysed by glutamate-1-semialdehyde 2,1-aminomutase: G3A49_00780.
4) 5-Aminolevulinate <=> Porphobilinogen. 2 5-Aminolevulinate <=> Porphobilinogen + 2 H2O (R00036, EC 4.2.1.24). Catalysed by porphobilinogen synthase: hemB (G3A49_00810).
5) Porphobilinogen <=> Hydroxymethylbilane. 4 Porphobilinogen + H2O <=> Hydroxymethylbilane + 4 Ammonia (R00084, EC 2.5.1.61). Catalysed by hydroxymethylbilane synthase: hemC (G3A49_00765).
6) Hydroxymethylbilane <=> Uroporphyrinogen III. Hydroxymethylbilane <=> Uroporphyrinogen III + H2O (R03165, EC 4.2.1.75). Catalysed by uroporphyrinogen-III synthase: G3A49_00755.
7) Uroporphyrinogen III <=> Coproporphyrinogen III. Reaction R03197. No gene is listed for this step.
8) Coproporphyrinogen III <=> Protoporphyrinogen IX. Reaction R03220 or R06895. No gene is listed for this step.
9) Protoporphyrinogen IX <=> Protoporphyrin. Protoporphyrinogen IX + 3 Quinone <=> Protoporphyrin + 3 Hydroquinone (R09489, EC 1.3.5.3). Catalysed by menaquinone-dependent protoporphyrinogen oxidase: G3A49_17050.
10) Protoporphyrin <=> Heme. Reaction R00310. No gene is listed for this step.

[Reaction sequence 14 (genes listed for only part of it)]
1) L-Glutamyl-tRNA(Glu) <=> (S)-4-Amino-5-oxopentanoate. Reaction R04109 (G3A49_14770), as in step 2 of reaction sequence 13.
2) (S)-4-Amino-5-oxopentanoate <=> 5-Aminolevulinate. Reaction R02272 (G3A49_00780), as in step 3 of reaction sequence 13.
3) 5-Aminolevulinate <=> Porphobilinogen. Reaction R00036 (hemB), as in step 4 of reaction sequence 13.
4) Porphobilinogen <=> Hydroxymethylbilane. Reaction R00084 (hemC), as in step 5 of reaction sequence 13.
5) Hydroxymethylbilane <=> Uroporphyrinogen III. Reaction R03165 (G3A49_00755), as in step 6 of reaction sequence 13.
6) Uroporphyrinogen III <=> Precorrin 2. 2 S-Adenosyl-L-methionine + Uroporphyrinogen III <=> 2 S-Adenosyl-L-homocysteine + Precorrin 2 (R03194, EC 2.1.1.107). Catalysed by uroporphyrin-III C-methyltransferase: cobA (G3A49_00760).
7) Precorrin 2 <=> Sirohydrochlorin. Precorrin 2 + NAD+ <=> Sirohydrochlorin + NADH + H+ (R03947, EC 1.3.1.76). Catalysed by precorrin-2 dehydrogenase: G3A49_14775.
8) Sirohydrochlorin <=> Siroheme. Reaction R02864. No gene is listed for this step.

[Reaction sequence 15 (genes listed for only part of it)]
1) Chorismate <=> Isochorismate (R01717, EC 5.4.4.2). Catalysed by menaquinone-specific isochorismate synthase: G3A49_10505.
2) Isochorismate <=> 2-Succinyl-5-enolpyruvyl-6-hydroxy-3-cyclohexene-1-carboxylate. Isochorismate + 2-Oxoglutarate <=> 2-Succinyl-5-enolpyruvyl-6-hydroxy-3-cyclohexene-1-carboxylate + CO2 (R08165, EC 2.2.1.9). Catalysed by 2-succinyl-5-enolpyruvyl-6-hydroxy-3-cyclohexene-1-carboxylate synthase: menD (G3A49_10500).
3) 2-Succinyl-5-enolpyruvyl-6-hydroxy-3-cyclohexene-1-carboxylate <=> (1R,6R)-6-Hydroxy-2-succinylcyclohexa-2,4-diene-1-carboxylate. Reaction R08166. No gene is listed for this step.
4) (1R,6R)-6-Hydroxy-2-succinylcyclohexa-2,4-diene-1-carboxylate <=> 2-Succinylbenzoate. 2-Succinylbenzoate + H2O <=> (1R,6R)-6-Hydroxy-2-succinylcyclohexa-2,4-diene-1-carboxylate (R04031, EC 4.2.1.113). Catalysed by o-succinylbenzoate synthase: menC (G3A49_10460).
5) 2-Succinylbenzoate <=> 2-Succinylbenzoyl-CoA. ATP + 2-Succinylbenzoate + CoA <=> AMP + Diphosphate + 2-Succinylbenzoyl-CoA (R04030, EC 6.2.1.26). Catalysed by o-succinylbenzoate---CoA ligase: menE (G3A49_10080).
6) 2-Succinylbenzoyl-CoA <=> 1,4-Dihydroxy-2-naphthoyl-CoA. 2-Succinylbenzoyl-CoA <=> 1,4-Dihydroxy-2-naphthoyl-CoA + H2O (R07263, EC 4.1.3.36). Catalysed by naphthoate synthase: G3A49_10480.
7) 1,4-Dihydroxy-2-naphthoyl-CoA <=> 1,4-Dihydroxy-2-naphthoate. Reaction R07262. No gene is listed for this step.
8) 1,4-Dihydroxy-2-naphthoate + all-trans-Polyprenyl diphosphate <=> Demethylmenaquinol. all-trans-Polyprenyl diphosphate + 1,4-Dihydroxy-2-naphthoate <=> Demethylmenaquinol + Diphosphate + CO2 (R10757, EC 2.5.1.74). Catalysed by 1,4-dihydroxy-2-naphthoate polyprenyltransferase: G3A49_10465.
9) Demethylmenaquinol <=> Menaquinol. Reaction R09736. No gene is listed for this step.

[Reaction sequence 16 (genes listed for only part of it)]
1) Phosphoenolpyruvate + D-Erythrose 4-phosphate <=> 2-Dehydro-3-deoxy-D-arabino-heptonate 7-phosphate. Reaction R01826. No gene is listed for this step.
2) 2-Dehydro-3-deoxy-D-arabino-heptonate 7-phosphate <=> 3-Dehydroquinate. Reaction R03083. No gene is listed for this step.
3) 3-Dehydroquinate <=> 3-Dehydroshikimate. 3-Dehydroquinate <=> 3-Dehydroshikimate + H2O (R03084, EC 4.2.1.10). Catalysed by 3-dehydroquinate dehydratase I: G3A49_03045.
4) 3-Dehydroshikimate <=> Shikimate. Shikimate + NADP+ <=> 3-Dehydroshikimate + NADPH + H+ (R02413, EC 1.1.1.25). Catalysed by shikimate dehydrogenase: G3A49_03615.
5) Shikimate <=> Shikimate 3-phosphate. ATP + Shikimate <=> ADP + Shikimate 3-phosphate (R02412, EC 2.7.1.71). Catalysed by shikimate kinase: G3A49_09830.
6) Shikimate 3-phosphate <=> 5-O-(1-Carboxyvinyl)-3-phosphoshikimate. Phosphoenolpyruvate + Shikimate 3-phosphate <=> Orthophosphate + 5-O-(1-Carboxyvinyl)-3-phosphoshikimate (R03460, EC 2.5.1.19). Catalysed by 3-phosphoshikimate 1-carboxyvinyltransferase: aroA (G3A49_09745).
7) 5-O-(1-Carboxyvinyl)-3-phosphoshikimate <=> Chorismate. 5-O-(1-Carboxyvinyl)-3-phosphoshikimate <=> Chorismate + Orthophosphate (R01714, EC 4.2.3.5). Catalysed by chorismate synthase: aroC (G3A49_09730).

[Reaction sequence 17 (genes listed for only part of it)]
1) Ammonia <=> L-Glutamine. ATP + L-Glutamate + Ammonia <=> ADP + Orthophosphate + L-Glutamine (R00253, EC 6.3.1.2). Catalysed by glutamine synthetase: glnA (G3A49_01555).
2) L-Glutamine <=> Carbamoyl phosphate. 2 ATP + L-Glutamine + HCO3- + H2O <=> 2 ADP + Orthophosphate + L-Glutamate + Carbamoyl phosphate (R00575, EC 6.3.5.5). Catalysed by carbamoyl-phosphate synthase large subunit: carB (G3A49_15015); carbamoyl-phosphate synthase small subunit: carA (G3A49_15960).
3) Carbamoyl phosphate <=> L-Citrulline. Carbamoyl phosphate + L-Ornithine <=> Orthophosphate + L-Citrulline (R01398, EC 2.1.3.3). Catalysed by ornithine carbamoyltransferase: argF (G3A49_00585).
4) L-Citrulline <=> N-(L-Arginino)succinate. ATP + L-Citrulline + L-Aspartate <=> AMP + Diphosphate + N-(L-Arginino)succinate (R01954, EC 6.3.4.5). Catalysed by argininosuccinate synthase: G3A49_00625.
5) N-(L-Arginino)succinate <=> L-Arginine. N-(L-Arginino)succinate <=> Fumarate + L-Arginine (R01086, EC 4.3.2.1). Catalysed by argininosuccinate lyase: argH (G3A49_00620).
6) L-Arginine <=> CO2 + Ammonia. Reaction R13308. No gene is listed for this step.

[Reaction sequence 18 (genes listed for only part of it)]
1) L-Valine <=> 3-Methyl-2-oxobutanoic acid. Reaction R01214 (G3A49_01860, G3A49_03595), as in step 5 of reaction sequence 1.
2) 3-Methyl-2-oxobutanoic acid <=> 2-Dehydropantoate. 5,10-Methylenetetrahydrofolate + 3-Methyl-2-oxobutanoic acid + H2O <=> Tetrahydrofolate + 2-Dehydropantoate (R01226, EC 2.1.2.11). Catalysed by 3-methyl-2-oxobutanoate hydroxymethyltransferase: panB (G3A49_17210).
3) 2-Dehydropantoate <=> (R)-Pantoate. (R)-Pantoate + NADP+ <=> 2-Dehydropantoate + NADPH + H+ (R02472, EC 1.1.1.169). Catalysed by 2-dehydropantoate 2-reductase: G3A49_00710.
4) New starting compound: L-Aspartate <=> beta-Alanine. L-Aspartate <=> beta-Alanine + CO2 (R00489, EC 4.1.1.11). Catalysed by tyrosine decarboxylase / aspartate 1-decarboxylase: mfnA (G3A49_04080).
5) (R)-Pantoate + beta-Alanine <=> Pantothenate. Reaction R02473. No gene is listed for this step.

[Reaction sequence 19]
1) Chorismate <=> Prephenate (R01715, EC 5.4.99.5). Catalysed by chorismate mutase: G3A49_09825.
2) Prephenate <=> Phenylpyruvate. Prephenate <=> Phenylpyruvate + H2O + CO2 (R01373, EC 4.2.1.51). Catalysed by prephenate dehydratase: pheA (G3A49_02325).
3) Phenylpyruvate <=> L-Phenylalanine. L-Phenylalanine + 2-Oxoglutarate <=> Phenylpyruvate + L-Glutamate (R00694, EC 2.6.1.1, 2.6.1.9). Catalysed by aspartate aminotransferase: G3A49_04850, G3A49_11135; histidinol-phosphate aminotransferase: G3A49_03005, G3A49_09670.

[Further reactions]
trans,trans-Farnesyl diphosphate <=> Presqualene diphosphate. 2 trans,trans-Farnesyl diphosphate <=> Diphosphate + Presqualene diphosphate (R00702, EC 2.5.1.21). Catalysed by farnesyl-diphosphate farnesyltransferase: G3A49_08915.
Presqualene diphosphate <=> Squalene. Presqualene diphosphate + NADPH + H+ <=> Diphosphate + Squalene + NADP+ (R02872, EC 2.5.1.21). Catalysed by farnesyl-diphosphate farnesyltransferase: G3A49_08915.
3-Oxo-OPC8-CoA <=> OPC6-CoA. OPC6-CoA + Acetyl-CoA <=> CoA + 3-Oxo-OPC8-CoA (R07891, EC 2.3.1.16). Catalysed by acetyl-CoA acyltransferase: G3A49_12565.
3-Oxo-OPC6-CoA <=> OPC4-CoA. OPC4-CoA + Acetyl-CoA <=> CoA + 3-Oxo-OPC6-CoA (R07895, EC 2.3.1.16). Catalysed by acetyl-CoA acyltransferase: G3A49_12565.
3-Oxo-OPC4-CoA <=> (+)-7-Isojasmonic acid CoA. (+)-7-Isojasmonic acid CoA + Acetyl-CoA <=> CoA + 3-Oxo-OPC4-CoA (R07899, EC 2.3.1.16). Catalysed by acetyl-CoA acyltransferase: G3A49_12565.
Geranylgeranyl diphosphate <=> Prephytoene diphosphate. 2 Geranylgeranyl diphosphate <=> Diphosphate + Prephytoene diphosphate (R02065, EC 2.5.1.32). Catalysed by 15-cis-phytoene synthase: G3A49_16035.
Prephytoene diphosphate <=> 15-cis-Phytoene. Prephytoene diphosphate <=> Diphosphate + 15-cis-Phytoene (R04218, EC 2.5.1.32). Catalysed by 15-cis-phytoene synthase: G3A49_16035.
(5S,6S)-6-Amino-5-hydroxycyclohexa-1,3-diene-1-carboxylate <=> (1R,6S)-6-Amino-5-oxocyclohex-2-ene-1-carboxylate (R09707, EC 5.3.3.17). Catalysed by trans-2,3-dihydro-3-hydroxyanthranilate isomerase: G3A49_01095.
D-Ribulose 1,5-bisphosphate <=> 2-Phosphoglycolate + 3-Phospho-D-glycerate. D-Ribulose 1,5-bisphosphate + Oxygen <=> 3-Phospho-D-glycerate + 2-Phosphoglycolate (R03140, EC 4.1.1.39). Catalysed by ribulose-bisphosphate carboxylase large chain: rbcL (G3A49_04835).
2-Phosphoglycolate <=> Glycolate. 2-Phosphoglycolate + H2O <=> Glycolate + Orthophosphate (R01334, EC 3.1.3.18). Catalysed by phosphoglycolate phosphatase: G3A49_12260, G3A49_14750, G3A49_17265; phosphoglycolate phosphatase: G3A49_10800.
Glyoxylate + L-Glutamate <=> 2-Oxoglutarate + Glycine. Glycine + 2-Oxoglutarate <=> Glyoxylate + L-Glutamate (R00372, EC 2.6.1.44). Catalysed by alanine-glyoxylate transaminase / serine-glyoxylate transaminase / serine-pyruvate transaminase: G3A49_17060.
Glycine <=> L-Serine. 5,10-Methylenetetrahydrofolate + Glycine + H2O <=> Tetrahydrofolate + L-Serine (R00945, EC 2.1.2.1). Catalysed by glycine hydroxymethyltransferase: G3A49_07155, G3A49_17905.
L-Serine + Glyoxylate <=> Hydroxypyruvate + Glycine (R00588, EC 2.6.1.45). Catalysed by alanine-glyoxylate transaminase / serine-glyoxylate transaminase / serine-pyruvate transaminase: G3A49_17060.
Glycine <=> Ammonia. Glycine + Tetrahydrofolate + NAD+ <=> 5,10-Methylenetetrahydrofolate + Ammonia + CO2 + NADH + H+ (R01221, EC 1.4.1.27). Catalysed by glycine cleavage system P protein (glycine dehydrogenase) subunit 1: G3A49_15225; glycine cleavage system P protein (glycine dehydrogenase) subunit 2: G3A49_15220; dihydrolipoyl dehydrogenase: lpdA (G3A49_00100); glycine cleavage system T protein (aminomethyltransferase): G3A49_02080, gcvT (G3A49_15235); glycine cleavage system H protein: gcvH (G3A49_15230).
D-Ribulose 5-phosphate <=> L-3,4-Dihydroxybutan-2-one 4-phosphate. D-Ribulose 5-phosphate <=> L-3,4-Dihydroxybutan-2-one 4-phosphate + Formate (R07281, EC 4.1.99.12). Catalysed by 3,4-dihydroxy 2-butanone 4-phosphate synthase: ribB (G3A49_01850).
5-Amino-6-(1-D-ribitylamino)uracil + L-3,4-Dihydroxybutan-2-one 4-phosphate <=> 6,7-Dimethyl-8-(D-ribityl)lumazine. 5-Amino-6-(1-D-ribitylamino)uracil + L-3,4-Dihydroxybutan-2-one 4-phosphate <=> 6,7-Dimethyl-8-(D-ribityl)lumazine + 2 H2O + Orthophosphate (R04457, EC 2.5.1.78). Catalysed by 6,7-dimethyl-8-ribityllumazine synthase: G3A49_04855.
6,7-Dimethyl-8-(D-ribityl)lumazine <=> Riboflavin. 2 6,7-Dimethyl-8-(D-ribityl)lumazine <=> Riboflavin + 5-Amino-6-(1-D-ribitylamino)uracil (R00066, EC 2.5.1.9). Catalysed by riboflavin synthase: G3A49_02140.
FMN <=> FAD. ATP + FMN <=> Diphosphate + FAD (R00161, EC 2.7.7.2). Catalysed by FAD synthetase: G3A49_08305.
D-Mannose 6-phosphate <=> D-Mannose 1-phosphate (R01818, EC 5.4.2.8). Catalysed by phosphomannomutase / phosphoglucomutase: glmM (G3A49_00250).
D-Mannose 1-phosphate <=> GDP-mannose. GTP + D-Mannose 1-phosphate <=> Diphosphate + GDP-mannose (R00885, EC 2.7.7.13). Catalysed by mannose-1-phosphate guanylyltransferase: G3A49_01700.
Tetracycline <=> Chlortetracycline. Tetracycline + FADH2 + Cl- + Oxygen + H+ <=> Chlortetracycline + FAD + 2 H2O (R11478, EC 1.14.19.49). Catalysed by tetracycline 7-halogenase / FADH2 O2-dependent halogenase: G3A49_13210.
Indoleglycerol phosphate <=> Indole. Indoleglycerol phosphate <=> Indole + D-Glyceraldehyde 3-phosphate (R02340, EC 4.2.1.20). Catalysed by tryptophan synthase alpha chain: G3A49_03970; tryptophan synthase beta chain: trpB.
L-Methionine <=> S-Adenosyl-L-methionine. Orthophosphate + Diphosphate + S-Adenosyl-L-methionine <=> ATP + L-Methionine + H2O (R00177, EC 2.5.1.6). Catalysed by S-adenosylmethionine synthetase: G3A49_11350.
Monodechloroaminopyrrolnitrin <=> Aminopyrrolnitrin. Monodechloroaminopyrrolnitrin + FADH2 + Cl- + Oxygen + H+ <=> Aminopyrrolnitrin + FAD + 2 H2O (R11106, EC 1.14.19.-). Catalysed by tetracycline 7-halogenase / FADH2 O2-dependent halogenase: G3A49_13210.

This pathway is Biosynthesis of secondary metabolites - Haloferax volcanii wsp1.
KEGG pathway hale01110
Class: Pathway map
